One subsystem of AGORA2 Escherichia coli 99 0670, a genome-scale metabolic model of Escherichia coli 99 0670, version 2.01: 132 reactions and 13 genes.

1. 10-methyl-trans-undec-2-enoyl-ACPNAD+ oxidoreductase (A-specific), EC 1.3.1.9
   10-methyl-trans-undec-2-enoyl-ACP + H+ + NADH → 10-methyl-undecanoyl-ACP + NAD+  (cytosol)
   Genes: BC77_RS14575
   MetaNetX MNXR27722

2. 10-methyl-undecanoyl-ACPmalonyl-[acyl-carrier-protein] C-acyltransferase (decarboxylating), EC 2.3.1.41
   10-methyl-undecanoyl-ACP + H+ + Malonyl-[acyl-carrier protein] → 12-methyl-3-oxo-tridecanoyl-ACP + acyl carrier protein + CO2  (cytosol)
   Genes: BC77_RS15985 and (BC77_RS15965 or BC77_RS16310)
   MetaNetX MNXR47572

3. 12-methyl-3-oxo-tridecanoyl-ACPNADP+ oxidoreductase, EC 1.1.1.100
   12-methyl-3-oxo-tridecanoyl-ACP + H+ + NADPH ⇌ 12-methyl-3-hydroxy-tridecanoyl-ACP + NADP+  (cytosol)
   Genes: BC77_RS16330 or BC77_RS15975
   MetaNetX MNXR27700

4. Fatty-acyl-ACP synthase (n-C14:0ACP), reversed
   acyl carrier protein + CO2 + H2O + Myristoyl-ACP (n-C14:0ACP) + 2 NADP+ → Dodecanoyl-ACP (n-C12:0ACP) + 3 H+ + Malonyl-[acyl-carrier protein] + 2 NADPH  (cytosol)
   MetaNetX MNXR55397

5. 3-oxoacyl-[acyl-carrier-protein] synthase (n-C14:0), EC 2.3.1.41
   Dodecanoyl-ACP (n-C12:0ACP) + H+ + Malonyl-[acyl-carrier protein] → 3-Oxotetradecanoyl-[acyl-carrier protein] + acyl carrier protein + CO2  (cytosol)
   Genes: ((BC77_RS15965 or BC77_RS16310) and BC77_RS15985) or BC77_RS09340
   MetaNetX MNXR81382

6. 3-oxoacyl-[acyl-carrier-protein] reductase (n-C14:0), EC 1.1.1.100
   3-Oxotetradecanoyl-[acyl-carrier protein] + H+ + NADPH ⇌ (R)-3-Hydroxytetradecanoyl-[acyl-carrier protein] + NADP+  (cytosol)
   Genes: BC77_RS16330 or BC77_RS15975
   MetaNetX MNXR68185

7. 3-hydroxyacyl-[acyl-carrier-protein] dehydratase (n-C14:0), EC 4.2.1.59
   (R)-3-Hydroxytetradecanoyl-[acyl-carrier protein] → H2O + trans-Tetradec-2-enoyl-[acyl-carrier protein]  (cytosol)
   MetaNetX MNXR68170

8. enoyl-[acyl-carrier-protein] reductase (NADH) (n-C14:0), EC 1.3.1.9
   H+ + NADH + trans-Tetradec-2-enoyl-[acyl-carrier protein] → Myristoyl-ACP (n-C14:0ACP) + NAD+  (cytosol)
   Genes: BC77_RS14575
   MetaNetX MNXR68773

9. 3-oxoacyl-[acyl-carrier-protein] synthase (n-C16:0), EC 2.3.1.41
   H+ + Malonyl-[acyl-carrier protein] + Myristoyl-ACP (n-C14:0ACP) → 3-Oxohexadecanoyl-[acyl-carrier protein] + acyl carrier protein + CO2  (cytosol)
   Genes: ((BC77_RS16310 or BC77_RS15965) and BC77_RS15985) or BC77_RS09340
   MetaNetX MNXR81383

10. 3-oxoacyl-[acyl-carrier-protein] reductase (n-C16:0), EC 1.1.1.100
   3-Oxohexadecanoyl-[acyl-carrier protein] + H+ + NADPH ⇌ R-3-hydroxypalmitoyl-[acyl-carrier protein] + NADP+  (cytosol)
   Genes: BC77_RS15975 or BC77_RS16330
   MetaNetX MNXR68186

11. 3-hydroxyacyl-[acyl-carrier-protein] dehydratase (n-C16:0), EC 4.2.1.59
   R-3-hydroxypalmitoyl-[acyl-carrier protein] → H2O + trans-Hexadec-2-enoyl-[acyl-carrier protein]  (cytosol)
   MetaNetX MNXR68172

12. enoyl-[acyl-carrier-protein] reductase (NADH) (n-C16:0), EC 1.3.1.9
   H+ + NADH + trans-Hexadec-2-enoyl-[acyl-carrier protein] → NAD+ + Palmitoyl-ACP (n-C16:0ACP)  (cytosol)
   Genes: BC77_RS14575
   MetaNetX MNXR74372

13. 3-oxoacyl-[acyl-carrier-protein] synthase (n-C18:0), EC 2.3.1.41
   H+ + Malonyl-[acyl-carrier protein] + Palmitoyl-ACP (n-C16:0ACP) → 3-Oxooctadecanoyl-[acyl-carrier protein] + acyl carrier protein + CO2  (cytosol)
   Genes: BC77_RS15985 and (BC77_RS15965 or BC77_RS16310)
   MetaNetX MNXR79893

14. 3-oxoacyl-[acyl-carrier-protein] reductase (n-C18:0), EC 1.1.1.100
   3-Oxooctadecanoyl-[acyl-carrier protein] + H+ + NADPH ⇌ (R)-3-Hydroxyoctadecanoyl-[acyl-carrier protein] + NADP+  (cytosol)
   Genes: BC77_RS16330 or BC77_RS15975
   MetaNetX MNXR27735

15. 3-hydroxyacyl-[acyl-carrier-protein] dehydratase (n-C18:0), EC 4.2.1.59
   (R)-3-Hydroxyoctadecanoyl-[acyl-carrier protein] → H2O + trans-octadec-2-enoyl-[acyl-carrier protein]  (cytosol)
   MetaNetX MNXR27736

16. enoyl-[acyl-carrier-protein] reductase (NADH) (n-C18:0), EC 1.3.1.9
   H+ + NADH + trans-octadec-2-enoyl-[acyl-carrier protein] → NAD+ + Octadecanoyl-ACP (n-C18:0ACP)  (cytosol)
   Genes: BC77_RS14575
   MetaNetX MNXR27738

17. 3-oxoacyl-[acyl-carrier-protein] synthase (n-C10:0), EC 2.3.1.41
   H+ + Malonyl-[acyl-carrier protein] + Octanoyl-ACP (n-C8:0ACP) → 3-Oxodecanoyl-[acyl-carrier protein] + acyl carrier protein + CO2  (cytosol)
   Genes: ((BC77_RS15965 or BC77_RS16310) and BC77_RS15985) or BC77_RS09340
   MetaNetX MNXR81380

18. 3-oxoacyl-[acyl-carrier-protein] reductase (n-C10:0), EC 1.1.1.100
   3-Oxodecanoyl-[acyl-carrier protein] + H+ + NADPH ⇌ (R)-3-Hydroxydecanoyl-[acyl-carrier protein] + NADP+  (cytosol)
   Genes: BC77_RS15975 or BC77_RS16330
   MetaNetX MNXR68183

19. 3-hydroxyacyl-[acyl-carrier-protein] dehydratase (n-C10:0), EC 4.2.1.59
   (R)-3-Hydroxydecanoyl-[acyl-carrier protein] → H2O + trans-Dec-2-enoyl-[acyl-carrier protein]  (cytosol)
   MetaNetX MNXR68167

20. enoyl-[acyl-carrier-protein] reductase (NADH) (n-C10:0), EC 1.3.1.9
   H+ + NADH + trans-Dec-2-enoyl-[acyl-carrier protein] → Decanoyl-ACP (n-C10:0ACP) + NAD+  (cytosol)
   Genes: BC77_RS14575
   MetaNetX MNXR68768

21. 3-oxoacyl-[acyl-carrier-protein] synthase (n-C12:0), EC 2.3.1.41
   Decanoyl-ACP (n-C10:0ACP) + H+ + Malonyl-[acyl-carrier protein] → 3-Oxododecanoyl-[acyl-carrier protein] + acyl carrier protein + CO2  (cytosol)
   Genes: ((BC77_RS16310 or BC77_RS15965) and BC77_RS15985) or BC77_RS09340
   MetaNetX MNXR81381

22. 3-oxoacyl-[acyl-carrier-protein] reductase (n-C12:0), EC 1.1.1.100
   3-Oxododecanoyl-[acyl-carrier protein] + H+ + NADPH ⇌ (R)-3-Hydroxydodecanoyl-[acyl-carrier protein] + NADP+  (cytosol)
   Genes: BC77_RS16330 or BC77_RS15975
   MetaNetX MNXR68184

23. 3-hydroxyacyl-[acyl-carrier-protein] dehydratase (n-C12:0), EC 4.2.1.59
   (R)-3-Hydroxydodecanoyl-[acyl-carrier protein] → H2O + trans-Dodec-2-enoyl-[acyl-carrier protein]  (cytosol)
   MetaNetX MNXR68168

24. enoyl-[acyl-carrier-protein] reductase (NADH) (n-C12:0), EC 1.3.1.9
   H+ + NADH + trans-Dodec-2-enoyl-[acyl-carrier protein] → Dodecanoyl-ACP (n-C12:0ACP) + NAD+  (cytosol)
   Genes: BC77_RS14575
   MetaNetX MNXR68770

25. 10-methyl-dodecanoyl-ACPmalonyl-[acyl-carrier-protein] C-acyltransferase (decarboxylating), EC 2.3.1.41
   10-methyl-dodecanoyl-ACP + H+ + Malonyl-[acyl-carrier protein] → 12-methyl-3-oxo-tetra-decanoyl-ACP + acyl carrier protein + CO2  (cytosol)
   Genes: (BC77_RS15965 or BC77_RS16310) and BC77_RS15985
   MetaNetX MNXR47558

26. 12-methyl-3-oxo-tetra-decanoyl-ACPNADP+ oxidoreductase, EC 1.1.1.100
   12-methyl-3-oxo-tetra-decanoyl-ACP + H+ + NADPH ⇌ 12-methyl-3-hydroxy-tetra-decanoyl-ACP + NADP+  (cytosol)
   Genes: BC77_RS16330 or BC77_RS15975
   MetaNetX MNXR27650

27. 12-methyl-3-hydroxy-tetra-decanoyl-ACP hydro-lyase, EC 4.2.1.59
   12-methyl-3-hydroxy-tetra-decanoyl-ACP → 12-methyl-trans-tetra-dec-2-enoyl-ACP + H2O  (cytosol)
   MetaNetX MNXR27651

28. 12-methyl-trans-tetra-dec-2-enoyl-ACPNAD+ oxidoreductase (A-specific), EC 1.3.1.9
   12-methyl-trans-tetra-dec-2-enoyl-ACP + H+ + NADH → 12-methyl-tetra-decanoyl-ACP + NAD+  (cytosol)
   Genes: BC77_RS14575
   MetaNetX MNXR27711

29. 12-methyl-tetra-decanoyl-ACPmalonyl-[acyl-carrier-protein] C-acyltransferase (decarboxylating), EC 2.3.1.41
   12-methyl-tetra-decanoyl-ACP + H+ + Malonyl-[acyl-carrier protein] → 14-methyl-3-oxo-hexa-decanoyl-ACP + acyl carrier protein + CO2  (cytosol)
   Genes: (BC77_RS15965 or BC77_RS16310) and BC77_RS15985
   MetaNetX MNXR47559

30. 14-methyl-3-oxo-hexa-decanoyl-ACPNADP+ oxidoreductase, EC 1.1.1.100
   14-methyl-3-oxo-hexa-decanoyl-ACP + H+ + NADPH ⇌ 14-methyl-3-hydroxy-hexa-decanoyl-ACP + NADP+  (cytosol)
   Genes: BC77_RS15975 or BC77_RS16330
   MetaNetX MNXR27654

31. 14-methyl-3-hydroxy-hexa-decanoyl-ACP hydro-lyase, EC 4.2.1.59
   14-methyl-3-hydroxy-hexa-decanoyl-ACP → 14-methyl-trans-hexa-dec-2-enoyl-ACP + H2O  (cytosol)
   MetaNetX MNXR27655

32. 14-methyl-trans-hexa-dec-2-enoyl-ACPNAD+ oxidoreductase (A-specific), EC 1.3.1.9
   14-methyl-trans-hexa-dec-2-enoyl-ACP + H+ + NADH → 14-methyl-hexa-decanoyl-ACP + NAD+  (cytosol)
   Genes: BC77_RS14575
   MetaNetX MNXR27712

33. 11-methyl-dodecanoyl-ACPmalonyl-[acyl-carrier-protein] C-acyltransferase (decarboxylating), EC 2.3.1.41
   11-methyl-dodecanoyl-ACP + H+ + Malonyl-[acyl-carrier protein] → 13-methyl-3-oxo-tetra-decanoyl-ACP + acyl carrier protein + CO2  (cytosol)
   Genes: (BC77_RS15965 or BC77_RS16310) and BC77_RS15985
   MetaNetX MNXR47565

34. 13-methyl-3-oxo-tetra-decanoyl-ACPNADP+ oxidoreductase, EC 1.1.1.100
   13-methyl-3-oxo-tetra-decanoyl-ACP + H+ + NADPH ⇌ 13-methyl-3-hydroxy-tetra-decanoyl-ACP + NADP+  (cytosol)
   Genes: BC77_RS15975 or BC77_RS16330
   MetaNetX MNXR27675

35. 13-methyl-3-hydroxy-tetra-decanoyl-ACP hydro-lyase, EC 4.2.1.59
   13-methyl-3-hydroxy-tetra-decanoyl-ACP → 13-methyl-trans-tetra-dec-2-enoyl-ACP + H2O  (cytosol)
   MetaNetX MNXR27676

36. 13-methyl-trans-tetra-dec-2-enoyl-ACPNAD+ oxidoreductase (A-specific), EC 1.3.1.9
   13-methyl-trans-tetra-dec-2-enoyl-ACP + H+ + NADH → 13-methyl-tetra-decanoyl-ACP + NAD+  (cytosol)
   Genes: BC77_RS14575
   MetaNetX MNXR27717

37. 13-methyl-tetra-decanoyl-ACPmalonyl-[acyl-carrier-protein] C-acyltransferase (decarboxylating), EC 2.3.1.41
   13-methyl-tetra-decanoyl-ACP + H+ + Malonyl-[acyl-carrier protein] → 15-methyl-3-oxo-hexa-decanoyl-ACP + acyl carrier protein + CO2  (cytosol)
   Genes: (BC77_RS15965 or BC77_RS16310) and BC77_RS15985
   MetaNetX MNXR47566

38. 15-methyl-3-oxo-hexa-decanoyl-ACPNADP+ oxidoreductase, EC 1.1.1.100
   15-methyl-3-oxo-hexa-decanoyl-ACP + H+ + NADPH ⇌ 15-methyl-3-hydroxy-hexa-decanoyl-ACP + NADP+  (cytosol)
   Genes: BC77_RS16330 or BC77_RS15975
   MetaNetX MNXR27679

39. 15-methyl-3-hydroxy-hexa-decanoyl-ACP hydro-lyase, EC 4.2.1.59
   15-methyl-3-hydroxy-hexa-decanoyl-ACP → 15-methyl-trans-hexa-dec-2-enoyl-ACP + H2O  (cytosol)
   MetaNetX MNXR27680

40. 15-methyl-trans-hexa-dec-2-enoyl-ACPNAD+ oxidoreductase (A-specific), EC 1.3.1.9
   15-methyl-trans-hexa-dec-2-enoyl-ACP + H+ + NADH → 15-methyl-hexa-decanoyl-ACP + NAD+  (cytosol)
   Genes: BC77_RS14575
   MetaNetX MNXR27718

41. 12-methyl-tridecanoyl-ACPmalonyl-[acyl-carrier-protein] C-acyltransferase (decarboxylating), EC 2.3.1.41
   12-methyl-tridecanoyl-ACP + H+ + Malonyl-[acyl-carrier protein] → 14-methyl-3-oxo-pentadecanoyl-ACP + acyl carrier protein + CO2  (cytosol)
   Genes: BC77_RS15985 and (BC77_RS16310 or BC77_RS15965)
   MetaNetX MNXR47573

42. 14-methyl-3-oxo-pentadecanoyl-ACPNADP+ oxidoreductase, EC 1.1.1.100
   14-methyl-3-oxo-pentadecanoyl-ACP + H+ + NADPH ⇌ 14-methyl-3-hydroxy-pentadecanoyl-ACP + NADP+  (cytosol)
   Genes: BC77_RS15975 or BC77_RS16330
   MetaNetX MNXR27704

43. 2-methylpropionyl-ACPmalonyl-[acyl-carrier-protein] C-acyltransferase (decarboxylating), EC 2.3.1.41
   2-methylpropionyl-ACP,isobutyryl-ACP + H+ + Malonyl-[acyl-carrier protein] → 4-methyl-3-oxo-pentanoyl-ACP + acyl carrier protein + CO2  (cytosol)
   Genes: BC77_RS15985 and (BC77_RS16310 or BC77_RS15965)
   MetaNetX MNXR47568

44. 4-methyl-3-oxo-pentanoyl-ACPNADP+ oxidoreductase, EC 1.1.1.100
   4-methyl-3-oxo-pentanoyl-ACP + H+ + NADPH ⇌ 4-methyl-3-hydroxy-pentanoyl-ACP + NADP+  (cytosol)
   Genes: BC77_RS15975 or BC77_RS16330
   MetaNetX MNXR27684

45. 3-methylbutanoyl-ACPmalonyl-[acyl-carrier-protein] C-acyltransferase (decarboxylating), EC 2.3.1.41
   3-methylbutanoyl-ACP,isovaleryl-ACP + H+ + Malonyl-[acyl-carrier protein] → 5-methyl-3-oxo-hexanoyl-ACP + acyl carrier protein + CO2  (cytosol)
   Genes: BC77_RS15985 and (BC77_RS15965 or BC77_RS16310)
   MetaNetX MNXR47561

46. 5-methyl-3-oxo-hexanoyl-ACPNADP+ oxidoreductase, EC 1.1.1.100
   5-methyl-3-oxo-hexanoyl-ACP + H+ + NADPH ⇌ 5-methyl-3-hydroxy-hexanoyl-ACP + NADP+  (cytosol)
   Genes: BC77_RS15975 or BC77_RS16330
   MetaNetX MNXR27659

47. 5-methyl-3-hydroxy-hexanoyl-ACP hydro-lyase, EC 4.2.1.59
   5-methyl-3-hydroxy-hexanoyl-ACP → 5-methyl-trans-hex-2-enoyl-ACP + H2O  (cytosol)
   MetaNetX MNXR27660

48. 5-methyl-trans-hex-2-enoyl-ACPNAD+ oxidoreductase (A-specific), EC 1.3.1.9
   5-methyl-trans-hex-2-enoyl-ACP + H+ + NADH → 5-methyl-hexanoyl-ACP + NAD+  (cytosol)
   Genes: BC77_RS14575
   MetaNetX MNXR27713

49. 5-methyl-hexanoyl-ACPmalonyl-[acyl-carrier-protein] C-acyltransferase (decarboxylating), EC 2.3.1.41
   5-methyl-hexanoyl-ACP + H+ + Malonyl-[acyl-carrier protein] → 7-methyl-3-oxo-octanoyl-ACP + acyl carrier protein + CO2  (cytosol)
   Genes: (BC77_RS16310 or BC77_RS15965) and BC77_RS15985
   MetaNetX MNXR47562

50. 7-methyl-3-oxo-octanoyl-ACPNADP+ oxidoreductase, EC 1.1.1.100
   7-methyl-3-oxo-octanoyl-ACP + H+ + NADPH ⇌ 7-methyl-3-hydroxy-octanoyl-ACP + NADP+  (cytosol)
   Genes: BC77_RS16330 or BC77_RS15975
   MetaNetX MNXR27663

51. 7-methyl-3-hydroxy-octanoyl-ACP hydro-lyase, EC 4.2.1.59
   7-methyl-3-hydroxy-octanoyl-ACP → 7-methyl-trans-oct-2-enoyl-ACP + H2O  (cytosol)
   MetaNetX MNXR27664

52. 7-methyl-trans-oct-2-enoyl-ACPNAD+ oxidoreductase (A-specific), EC 1.3.1.9
   7-methyl-trans-oct-2-enoyl-ACP + H+ + NADH → 7-methyl-octanoyl-ACP + NAD+  (cytosol)
   Genes: BC77_RS14575
   MetaNetX MNXR27714

53. 7-methyl-octanoyl-ACPmalonyl-[acyl-carrier-protein] C-acyltransferase (decarboxylating), EC 2.3.1.41
   7-methyl-octanoyl-ACP + H+ + Malonyl-[acyl-carrier protein] → 9-methyl-3-oxo-decanoyl-ACP + acyl carrier protein + CO2  (cytosol)
   Genes: (BC77_RS15965 or BC77_RS16310) and BC77_RS15985
   MetaNetX MNXR47563

54. 9-methyl-3-oxo-decanoyl-ACPNADP+ oxidoreductase, EC 1.1.1.100
   9-methyl-3-oxo-decanoyl-ACP + H+ + NADPH ⇌ 9-methyl-3-hydroxy-decanoyl-ACP + NADP+  (cytosol)
   Genes: BC77_RS16330 or BC77_RS15975
   MetaNetX MNXR27667

55. 9-methyl-3-hydroxy-decanoyl-ACP hydro-lyase, EC 4.2.1.59
   9-methyl-3-hydroxy-decanoyl-ACP → 9-methyl-trans-dec-2-enoyl-ACP + H2O  (cytosol)
   MetaNetX MNXR27668

56. 9-methyl-trans-dec-2-enoyl-ACPNAD+ oxidoreductase (A-specific), EC 1.3.1.9
   9-methyl-trans-dec-2-enoyl-ACP + H+ + NADH → 9-methyl-decanoyl-ACP + NAD+  (cytosol)
   Genes: BC77_RS14575
   MetaNetX MNXR27715

57. 9-methyl-decanoyl-ACPmalonyl-[acyl-carrier-protein] C-acyltransferase (decarboxylating), EC 2.3.1.41
   9-methyl-decanoyl-ACP + H+ + Malonyl-[acyl-carrier protein] → 11-methyl-3-oxo-dodecanoyl-ACP + acyl carrier protein + CO2  (cytosol)
   Genes: (BC77_RS16310 or BC77_RS15965) and BC77_RS15985
   MetaNetX MNXR47564

58. 11-methyl-3-oxo-dodecanoyl-ACPNADP+ oxidoreductase, EC 1.1.1.100
   11-methyl-3-oxo-dodecanoyl-ACP + H+ + NADPH ⇌ 11-methyl-3-hydroxy-dodecanoyl-ACP + NADP+  (cytosol)
   Genes: BC77_RS16330 or BC77_RS15975
   MetaNetX MNXR27671

59. 11-methyl-3-hydroxy-dodecanoyl-ACP hydro-lyase, EC 4.2.1.59
   11-methyl-3-hydroxy-dodecanoyl-ACP → 11-methyl-trans-dodec-2-enoyl-ACP + H2O  (cytosol)
   MetaNetX MNXR27672

60. 11-methyl-trans-dodec-2-enoyl-ACPNAD+ oxidoreductase (A-specific), EC 1.3.1.9
   11-methyl-trans-dodec-2-enoyl-ACP + H+ + NADH → 11-methyl-dodecanoyl-ACP + NAD+  (cytosol)
   Genes: BC77_RS14575
   MetaNetX MNXR27716

61. 4-methyl-3-oxo-hexanoyl-ACPmalonyl-[acyl-carrier-protein] C-acyltransferase (decarboxylating), EC 2.3.1.41
   2-methylbutanoyl-ACP,2-methylbutyryl-ACP + H+ + Malonyl-[acyl-carrier protein] → 4-methyl-3-oxo-hexanoyl-ACP + acyl carrier protein + CO2  (cytosol)
   Genes: BC77_RS15985 and (BC77_RS16310 or BC77_RS15965)
   MetaNetX MNXR47554

62. 4-methyl-3-oxo-hexanoyl-ACPNADP+ oxidoreductase, EC 1.1.1.100
   4-methyl-3-oxo-hexanoyl-ACP + H+ + NADPH ⇌ 4-methyl-3-hydroxy-hexanoyl-ACP + NADP+  (cytosol)
   Genes: BC77_RS15975 or BC77_RS16330
   MetaNetX MNXR27634

63. 4-methyl-3-hydroxy-hexanoyl-ACP hydro-lyase, EC 4.2.1.59
   4-methyl-3-hydroxy-hexanoyl-ACP → 4-methyl-trans-hex-2-enoyl-ACP + H2O  (cytosol)
   MetaNetX MNXR27635

64. 4-methyl-trans-hex-2-enoyl-ACPNAD+ oxidoreductase (A-specific), EC 1.3.1.9
   4-methyl-trans-hex-2-enoyl-ACP + H+ + NADH → 4-methyl-hexanoyl-ACP + NAD+  (cytosol)
   Genes: BC77_RS14575
   MetaNetX MNXR27707

65. 4-methyl-hexanoyl-ACPmalonyl-[acyl-carrier-protein] C-acyltransferase (decarboxylating), EC 2.3.1.41
   4-methyl-hexanoyl-ACP + H+ + Malonyl-[acyl-carrier protein] → 6-methyl-3-oxo-octanoyl-ACP + acyl carrier protein + CO2  (cytosol)
   Genes: (BC77_RS15965 or BC77_RS16310) and BC77_RS15985
   MetaNetX MNXR47555

66. 6-methyl-3-oxo-octanoyl-ACPNADP+ oxidoreductase, EC 1.1.1.100
   6-methyl-3-oxo-octanoyl-ACP + H+ + NADPH ⇌ 6-methyl-3-hydroxy-octanoyl-ACP + NADP+  (cytosol)
   Genes: BC77_RS15975 or BC77_RS16330
   MetaNetX MNXR27638

67. 6-methyl-3-hydroxy-octanoyl-ACP hydro-lyase, EC 4.2.1.59
   6-methyl-3-hydroxy-octanoyl-ACP → 6-methyl-trans-oct-2-enoyl-ACP + H2O  (cytosol)
   MetaNetX MNXR27639

68. 6-methyl-trans-oct-2-enoyl-ACPNAD+ oxidoreductase (A-specific), EC 1.3.1.9
   6-methyl-trans-oct-2-enoyl-ACP + H+ + NADH → 6-methyl-octanoyl-ACP + NAD+  (cytosol)
   Genes: BC77_RS14575
   MetaNetX MNXR27708

69. 6-methyl-octanoyl-ACPmalonyl-[acyl-carrier-protein] C-acyltransferase (decarboxylating), EC 2.3.1.41
   6-methyl-octanoyl-ACP + H+ + Malonyl-[acyl-carrier protein] → 8-methyl-3-oxo-decanoyl-ACP + acyl carrier protein + CO2  (cytosol)
   Genes: BC77_RS15985 and (BC77_RS16310 or BC77_RS15965)
   MetaNetX MNXR47556

70. 8-methyl-3-oxo-decanoyl-ACPNADP+ oxidoreductase, EC 1.1.1.100
   8-methyl-3-oxo-decanoyl-ACP + H+ + NADPH ⇌ 8-methyl-3-hydroxy-decanoyl-ACP + NADP+  (cytosol)
   Genes: BC77_RS15975 or BC77_RS16330
   MetaNetX MNXR27642

71. 8-methyl-3-hydroxy-decanoyl-ACP hydro-lyase, EC 4.2.1.59
   8-methyl-3-hydroxy-decanoyl-ACP → 8-methyl-trans-dec-2-enoyl-ACP + H2O  (cytosol)
   MetaNetX MNXR27643

72. 8-methyl-trans-dec-2-enoyl-ACPNAD+ oxidoreductase (A-specific), EC 1.3.1.9
   8-methyl-trans-dec-2-enoyl-ACP + H+ + NADH → 8-methyl-decanoyl-ACP + NAD+  (cytosol)
   Genes: BC77_RS14575
   MetaNetX MNXR27709

73. 8-methyl-decanoyl-ACPmalonyl-[acyl-carrier-protein] C-acyltransferase (decarboxylating), EC 2.3.1.41
   8-methyl-decanoyl-ACP + H+ + Malonyl-[acyl-carrier protein] → 10-methyl-3-oxo-dodecanoyl-ACP + acyl carrier protein + CO2  (cytosol)
   Genes: BC77_RS15985 and (BC77_RS16310 or BC77_RS15965)
   MetaNetX MNXR47557

74. 10-methyl-3-oxo-dodecanoyl-ACPNADP+ oxidoreductase, EC 1.1.1.100
   10-methyl-3-oxo-dodecanoyl-ACP + H+ + NADPH ⇌ 10-methyl-3-hydroxy-dodecanoyl-ACP + NADP+  (cytosol)
   Genes: BC77_RS16330 or BC77_RS15975
   MetaNetX MNXR27646

75. 10-methyl-3-hydroxy-dodecanoyl-ACP hydro-lyase, EC 4.2.1.59
   10-methyl-3-hydroxy-dodecanoyl-ACP → 10-methyl-trans-dodec-2-enoyl-ACP + H2O  (cytosol)
   MetaNetX MNXR27647

76. 10-methyl-trans-dodec-2-enoyl-ACPNAD+ oxidoreductase (A-specific), EC 1.3.1.9
   10-methyl-trans-dodec-2-enoyl-ACP + H+ + NADH → 10-methyl-dodecanoyl-ACP + NAD+  (cytosol)
   Genes: BC77_RS14575
   MetaNetX MNXR27710

77. 4-methyl-pentanoyl-ACPmalonyl-[acyl-carrier-protein] C-acyltransferase (decarboxylating), EC 2.3.1.41
   4-methyl-pentanoyl-ACP + H+ + Malonyl-[acyl-carrier protein] → 6-methyl-3-oxo-heptanoyl-ACP + acyl carrier protein + CO2  (cytosol)
   Genes: BC77_RS15985 and (BC77_RS15965 or BC77_RS16310)
   MetaNetX MNXR47569

78. 6-methyl-3-oxo-heptanoyl-ACPNADP+ oxidoreductase, EC 1.1.1.100
   6-methyl-3-oxo-heptanoyl-ACP + H+ + NADPH ⇌ 6-methyl-3-hydroxy-heptanoyl-ACP + NADP+  (cytosol)
   Genes: BC77_RS16330 or BC77_RS15975
   MetaNetX MNXR27688

79. 3-oxoacyl-[acyl-carrier-protein] synthase (n-C6:0), EC 2.3.1.41
   Butyryl-ACP (n-C4:0ACP) + H+ + Malonyl-[acyl-carrier protein] → 3-Oxohexanoyl-[acyl-carrier protein] + acyl carrier protein + CO2  (cytosol)
   Genes: (BC77_RS15985 and (BC77_RS16310 or BC77_RS15965)) or BC77_RS09340
   MetaNetX MNXR81385

80. 3-oxoacyl-[acyl-carrier-protein] reductase (n-C6:0), EC 1.1.1.100
   3-Oxohexanoyl-[acyl-carrier protein] + H+ + NADPH ⇌ (R)-3-Hydroxyhexanoyl-[acyl-carrier protein] + NADP+  (cytosol)
   Genes: BC77_RS15975 or BC77_RS16330
   MetaNetX MNXR68190

81. 3-hydroxyacyl-[acyl-carrier-protein] dehydratase (n-C6:0), EC 4.2.1.59
   (R)-3-Hydroxyhexanoyl-[acyl-carrier protein] → H2O + trans-Hex-2-enoyl-[acyl-carrier protein]  (cytosol)
   MetaNetX MNXR68177

82. enoyl-[acyl-carrier-protein] reductase (NADH) (n-C6:0), EC 1.3.1.9
   H+ + NADH + trans-Hex-2-enoyl-[acyl-carrier protein] → Hexanoyl-ACP (n-C6:0ACP) + NAD+  (cytosol)
   Genes: BC77_RS14575
   MetaNetX MNXR68780

83. 3-oxoacyl-[acyl-carrier-protein] synthase (n-C8:0), EC 2.3.1.41
   H+ + Hexanoyl-ACP (n-C6:0ACP) + Malonyl-[acyl-carrier protein] → 3-Oxooctanoyl-[acyl-carrier protein] + acyl carrier protein + CO2  (cytosol)
   Genes: ((BC77_RS16310 or BC77_RS15965) and BC77_RS15985) or BC77_RS09340
   MetaNetX MNXR81386

84. 3-oxoacyl-[acyl-carrier-protein] reductase (n-C8:0), EC 1.1.1.100
   3-Oxooctanoyl-[acyl-carrier protein] + H+ + NADPH ⇌ (R)-3-Hydroxyoctanoyl-[acyl-carrier protein] + NADP+  (cytosol)
   Genes: BC77_RS16330 or BC77_RS15975
   MetaNetX MNXR68191

85. 3-hydroxyacyl-[acyl-carrier-protein] dehydratase (n-C8:0), EC 4.2.1.59
   (R)-3-Hydroxyoctanoyl-[acyl-carrier protein] → H2O + trans-Oct-2-enoyl-[acyl-carrier protein]  (cytosol)
   MetaNetX MNXR68178

86. enoyl-[acyl-carrier-protein] reductase (NADH) (n-C8:0), EC 1.3.1.9
   H+ + NADH + trans-Oct-2-enoyl-[acyl-carrier protein] → NAD+ + Octanoyl-ACP (n-C8:0ACP)  (cytosol)
   Genes: BC77_RS14575
   MetaNetX MNXR68782

87. 6-methyl-heptanoyl-ACPmalonyl-[acyl-carrier-protein] C-acyltransferase (decarboxylating), EC 2.3.1.41
   6-methyl-heptanoyl-ACP + H+ + Malonyl-[acyl-carrier protein] → 8-methyl-3-oxo-nonanoyl-ACP + acyl carrier protein + CO2  (cytosol)
   Genes: (BC77_RS15965 or BC77_RS16310) and BC77_RS15985
   MetaNetX MNXR47570

88. 8-methyl-3-oxo-nonanoyl-ACPNADP+ oxidoreductase, EC 1.1.1.100
   8-methyl-3-oxo-nonanoyl-ACP + H+ + NADPH ⇌ 8-methyl-3-hydroxy-nonanoyl-ACP + NADP+  (cytosol)
   Genes: BC77_RS16330 or BC77_RS15975
   MetaNetX MNXR27692

89. 8-methyl-nonanoyl-ACPmalonyl-[acyl-carrier-protein] C-acyltransferase (decarboxylating), EC 2.3.1.41
   8-methyl-nonanoyl-ACP + H+ + Malonyl-[acyl-carrier protein] → 10-methyl-3-oxo-undecanoyl-ACP + acyl carrier protein + CO2  (cytosol)
   Genes: BC77_RS15985 and (BC77_RS15965 or BC77_RS16310)
   MetaNetX MNXR47571

90. 10-methyl-3-oxo-undecanoyl-ACPNADP+ oxidoreductase, EC 1.1.1.100
   10-methyl-3-oxo-undecanoyl-ACP + H+ + NADPH ⇌ 10-methyl-3-hydroxy-undecanoyl-ACP + NADP+  (cytosol)
   Genes: BC77_RS15975 or BC77_RS16330
   MetaNetX MNXR27696

91. beta-ketoacyl-ACP synthase, EC 2.3.1.41
   Acetyl-ACP + H+ + Malonyl-[acyl-carrier protein] → acyl carrier protein + Acetoacetyl-ACP + CO2  (cytosol)
   Genes: ((BC77_RS15965 or BC77_RS16310) and BC77_RS15985) or BC77_RS09340
   MetaNetX MNXR83172

92. 3-oxoacyl-[acyl-carrier-protein] reductase (n-C4:0), EC 1.1.1.100
   Acetoacetyl-ACP + H+ + NADPH ⇌ (3R)-3-Hydroxyacyl-[acyl-carrier protein] + NADP+  (cytosol)
   Genes: BC77_RS15975 or BC77_RS16330
   MetaNetX MNXR74285

93. 3-hydroxyacyl-[acyl-carrier-protein] dehydratase (n-C4:0), EC 4.2.1.59
   (3R)-3-Hydroxyacyl-[acyl-carrier protein] → But-2-enoyl-[acyl-carrier protein] + H2O  (cytosol)
   MetaNetX MNXR71008

94. enoyl-[acyl-carrier-protein] reductase (NADH) (n-C4:0), EC 1.3.1.9
   But-2-enoyl-[acyl-carrier protein] + H+ + NADH → Butyryl-ACP (n-C4:0ACP) + NAD+  (cytosol)
   Genes: BC77_RS14575

95. 12-methyl-trans-tridec-2-enoyl-ACPNAD+ oxidoreductase (A-specific), EC 1.3.1.9
   12-methyl-trans-tridec-2-enoyl-ACP + H+ + NADH → 12-methyl-tridecanoyl-ACP + NAD+  (cytosol)
   Genes: BC77_RS14575
   MetaNetX MNXR27723

96. 14-methyl-trans-pentadec-2-enoyl-ACPNAD+ oxidoreductase (A-specific), EC 1.3.1.9
   14-methyl-trans-pentadec-2-enoyl-ACP + H+ + NADH → 14-methyl-pentadecanoyl-ACP + NAD+  (cytosol)
   Genes: BC77_RS14575
   MetaNetX MNXR27724

97. 4-methyl-trans-pent-2-enoyl-ACPNAD+ oxidoreductase (A-specific), EC 1.3.1.9
   4-methyl-trans-pent-2-enoyl-ACP + H+ + NADH → 4-methyl-pentanoyl-ACP + NAD+  (cytosol)
   Genes: BC77_RS14575
   MetaNetX MNXR27719

98. 6-methyl-trans-hept-2-enoyl-ACPNAD+ oxidoreductase (A-specific), EC 1.3.1.9
   6-methyl-trans-hept-2-enoyl-ACP + H+ + NADH → 6-methyl-heptanoyl-ACP + NAD+  (cytosol)
   Genes: BC77_RS14575
   MetaNetX MNXR27720

99. 8-methyl-trans-non-2-enoyl-ACPNAD+ oxidoreductase (A-specific), EC 1.3.1.9
   8-methyl-trans-non-2-enoyl-ACP + H+ + NADH → 8-methyl-nonanoyl-ACP + NAD+  (cytosol)
   Genes: BC77_RS14575
   MetaNetX MNXR27721

100. 3-hydroxyacyl-CoA dehydratase (3-hydroxyisobutyryl-CoA), EC 4.2.1.17
   2-Methylprop-2-enoyl-CoA + H2O → (S)-3-Hydroxyisobutyryl-CoA  (cytosol)
   Genes: BC77_RS01890 or BC77_RS09260
   MetaNetX MNXR32870

101. 2-Methylprop-2-enoyl-CoA (2-Methylbut-2-enoyl-CoA), EC 4.2.1.17
   2-methylcrotonoyl-CoA(4-) + H2O ⇌ (2S,3S)-3-hydroxy-2-methylbutanoyl-CoA(4-)  (cytosol)
   Genes: BC77_RS01890 or BC77_RS09260
   MetaNetX MNXR1873

102. 3-hydroxyacyl-CoA dehydrogenase (2-Methylacetoacetyl-CoA), EC 1.1.1.35
   (2S,3S)-3-hydroxy-2-methylbutanoyl-CoA(4-) + NAD+ ⇌ 2-methylacetoacetyl-CoA(4-) + H+ + NADH  (cytosol)
   Genes: (unknown gene and (BC77_RS01890 or BC77_RS09260)) or (BC77_RS09260 or BC77_RS01890)
   MetaNetX MNXR2909

103. Fatty-Acid- Coenzyme A Ligase (Tetradecanoate), EC 6.2.1.3
   ATP + CoA + tetradecanoate (n-C14:0) → AMP + Diphosphate + Tetradecanoyl-CoA (n-C14:0CoA)  (cytosol)
   Genes: WP_032102015.1 or BC77_RS12125

104. C160 Fatty Acid Activation, EC 6.2.1.3
   ATP + CoA + Hexadecanoate (n-C16:0) → AMP + Palmitoyl-CoA (n-C16:0CoA) + Diphosphate  (cytosol)
   Genes: WP_032102015.1 or BC77_RS12125

105. Fatty-Acid- Coenzyme A Ligase (Hexadecenoate)
   ATP + CoA + Hexadecenoate (n-C16:1) ⇌ AMP + Hexadecenoyl-CoA (n-C16:1CoA) + Diphosphate  (cytosol)
   Genes: BC77_RS12125 or WP_032102015.1
   MetaNetX MNXR99156

106. C180 Fatty Acid Activation, EC 6.2.1.3
   ATP + CoA + octadecanoate (n-C18:0) → AMP + Diphosphate + Stearoyl-CoA (n-C18:0CoA)  (cytosol)
   Genes: WP_032102015.1 or BC77_RS12125

107. C181 Fatty Acid Activation, EC 6.2.1.3
   ATP + CoA + octadecenoate (n-C18:1) → AMP + Octadecenoyl-CoA (n-C18:1CoA) + Diphosphate  (cytosol)
   Genes: BC77_RS12125 or WP_032102015.1

108. fatty-acid--CoA ligase (ANTEISO15), EC 6.2.1.3
   ATP + CoA + Fatty acid (Anteiso-C15:0) ⇌ fa4coa,Anteiso-C15:0 CoA Anteisopentadecanoyl-CoA + AMP + Diphosphate  (cytosol)
   Genes: BC77_RS12125 or WP_032102015.1
   MetaNetX MNXR27602

109. fatty-acid--CoA ligase (ANTEISO17), EC 6.2.1.3
   ATP + CoA + Fatty acid (Anteiso-C17:0) ⇌ fa12coa,Anteiso-C17:0 CoA Anteisoheptadecanoyl-CoA + AMP + Diphosphate  (cytosol)
   Genes: BC77_RS12125 or WP_032102015.1
   MetaNetX MNXR27605

110. fatty-acid--CoA ligase (ISO14), EC 6.2.1.3
   ATP + CoA + Fatty acid (Iso-C14:0) ⇌ AMP + fa1coa,Iso-C14:0 CoA Isotetradecanoyl-CoA + Diphosphate  (cytosol)
   Genes: WP_032102015.1 or BC77_RS12125
   MetaNetX MNXR27601

111. fatty-acid--CoA ligase (ISO15), EC 6.2.1.3
   ATP + CoA + Fatty acid (Iso-C15:0) ⇌ AMP + fa3coa,Iso-C15:0 CoA Isopentadecanoyl-CoA + Diphosphate  (cytosol)
   Genes: BC77_RS12125 or WP_032102015.1
   MetaNetX MNXR27603

112. fatty-acid--CoA ligase (ISO16), EC 6.2.1.3
   ATP + CoA + Fatty acid (iso-C16:0) ⇌ AMP + fa6coa,Iso-C16:0 CoA Isohexadecanoyl-CoA + Diphosphate  (cytosol)
   Genes: BC77_RS12125 or WP_032102015.1
   MetaNetX MNXR27604

113. fatty-acid--CoA ligase (ISO17), EC 6.2.1.3
   ATP + CoA + Fatty acid (Iso-C17:0) ⇌ AMP + fa11coa, Iso-C17:0 CoA Isoheptadecanoyl-CoA + Diphosphate  (cytosol)
   Genes: BC77_RS12125 or WP_032102015.1
   MetaNetX MNXR27606

114. 3-hydroxyacyl-CoA dehydrogenase (acetoacetyl-CoA), EC 1.1.1.35
   Acetoacetyl-CoA + H+ + NADH ⇌ (S)-3-hydroxybutanoyl-CoA(4-) + NAD+  (cytosol)
   Genes: ((BC77_RS09260 or BC77_RS01890) and unknown gene) or (BC77_RS01890 or BC77_RS09260)
   MetaNetX MNXR2899

115. 3-hydroxyacyl-CoA dehydratase (3-hydroxybutanoyl-CoA), EC 4.2.1.17
   (S)-3-hydroxybutanoyl-CoA(4-) ⇌ crotonoyl-CoA(4-) + H2O  (cytosol)
   Genes: BC77_RS09260 or BC77_RS01890
   MetaNetX MNXR1863

116. 3-hydroxyacyl-CoA dehydrogenase (3-oxohexanoyl-CoA), EC 1.1.1.35
   3-Oxohexanoyl-CoA + H+ + NADH ⇌ (S)-3-Hydroxyhexanoyl-CoA + NAD+  (cytosol)
   Genes: (unknown gene and (BC77_RS01890 or BC77_RS09260)) or (BC77_RS09260 or BC77_RS01890)
   MetaNetX MNXR2901

117. 3-hydroxyacyl-CoA dehydrogenase (3-oxooctanoyl-CoA), EC 1.1.1.35
   3-Oxooctanoyl-CoA + H+ + NADH ⇌ (S)-3-Hydroxyoctanoyl-CoA + NAD+  (cytosol)
   Genes: (unknown gene and (BC77_RS09260 or BC77_RS01890)) or (BC77_RS01890 or BC77_RS09260)
   MetaNetX MNXR2902

118. 3-hydroxyacyl-CoA dehydratase (3-hydroxyoctanoyl-CoA), EC 4.2.1.17
   (S)-3-Hydroxyoctanoyl-CoA ⇌ H2O + trans-Oct-2-enoyl-CoA  (cytosol)
   Genes: BC77_RS01890 or BC77_RS09260
   MetaNetX MNXR1867

119. 3-hydroxyacyl-CoA dehydrogenase (3-oxodecanoyl-CoA), EC 1.1.1.35
   3-Oxodecanoyl-CoA + H+ + NADH ⇌ (S)-3-Hydroxydecanoyl-CoA + NAD+  (cytosol)
   Genes: ((BC77_RS01890 or BC77_RS09260) and unknown gene) or (BC77_RS09260 or BC77_RS01890)
   MetaNetX MNXR2903

120. 3-hydroxyacyl-CoA dehydratase (3-hydroxydecanoyl-CoA), EC 4.2.1.17
   (S)-3-Hydroxydecanoyl-CoA ⇌ trans-Dec-2-enoyl-CoA + H2O  (cytosol)
   Genes: BC77_RS01890 or BC77_RS09260
   MetaNetX MNXR1868

121. 3-hydroxyacyl-CoA dehydrogenase (3-oxododecanoyl-CoA), EC 1.1.1.35
   3-Oxododecanoyl-CoA + H+ + NADH ⇌ (S)-3-Hydroxydodecanoyl-CoA + NAD+  (cytosol)
   Genes: (unknown gene and (BC77_RS01890 or BC77_RS09260)) or (BC77_RS01890 or BC77_RS09260)
   MetaNetX MNXR2904

122. 3-hydroxyacyl-CoA dehydratase (3-hydroxydodecanoyl-CoA), EC 4.2.1.17
   (S)-3-Hydroxydodecanoyl-CoA ⇌ trans-Dodec-2-enoyl-CoA + H2O  (cytosol)
   Genes: BC77_RS09260 or BC77_RS01890
   MetaNetX MNXR1869

123. 3-hydroxyacyl-CoA dehydrogenase (3-oxotetradecanoyl-CoA), EC 1.1.1.35
   3-Oxotetradecanoyl-CoA + H+ + NADH ⇌ (S)-3-Hydroxytetradecanoyl-CoA + NAD+  (cytosol)
   Genes: (unknown gene and (BC77_RS01890 or BC77_RS09260)) or (BC77_RS09260 or BC77_RS01890)
   MetaNetX MNXR2905

124. 3-hydroxyacyl-CoA dehydratase (3-hydroxytetradecanoyl-CoA), EC 4.2.1.17
   (S)-3-Hydroxytetradecanoyl-CoA ⇌ H2O + trans-Tetradec-2-enoyl-CoA  (cytosol)
   Genes: BC77_RS09260 or BC77_RS01890
   MetaNetX MNXR1870

125. 3-hydroxyacyl-CoA dehydrogenase (3-oxohexadecanoyl-CoA), EC 1.1.1.35
   3-oxopalmitoyl-CoA(4-) + H+ + NADH ⇌ (S)-3-Hydroxyhexadecanoyl-CoA + NAD+  (cytosol)
   Genes: ((BC77_RS01890 or BC77_RS09260) and unknown gene) or (BC77_RS09260 or BC77_RS01890)
   MetaNetX MNXR2906

126. 3-hydroxyacyl-CoA dehydratase (3-hydroxyhexadecanoyl-CoA), EC 4.2.1.17
   (S)-3-Hydroxyhexadecanoyl-CoA ⇌ H2O + trans-Hexadec-2-enoyl-CoA  (cytosol)
   Genes: BC77_RS09260 or BC77_RS01890
   MetaNetX MNXR1871

127. 3-hydroxyadipyl-CoA dehydrogenase (NADH), EC 1.1.1.35
   (3S)-3-Hydroxyadipyl-CoA + NAD+ → H+ + NADH + 3-Oxoadipyl-CoA  (cytosol)
   Genes: (unknown gene and (BC77_RS09260 or BC77_RS01890)) or (BC77_RS09260 or BC77_RS01890)
   MetaNetX MNXR60328

128. Palmitoyl Coenzyme A Hydrolase
   docosanoylcoa + H2O ⇌ CoA + Behenic acid + H+  (cytosol)
   Genes: BC77_RS20755 or BC77_RS10145
   MetaNetX MNXR103463

129. Palmitoyl Coenzyme A Hydrolase, EC 3.1.2.2
   H2O + tetracosanoyl-CoA (n-C24:0CoA) ⇌ CoA + H+ + lignocerate  (cytosol)
   Genes: BC77_RS20755 or BC77_RS10145

130. RE3237
   H2O + nervonyl coenzyme A ⇌ CoA + H+ + nervonate  (cytosol)
   Genes: BC77_RS20755 or BC77_RS10145
   MetaNetX MNXR103843

131. RE3238
   11-cis-eicosenoyl-CoA + H2O ⇌ Eicosenoic acid + CoA + H+  (cytosol)
   Genes: BC77_RS10145 or BC77_RS20755
   MetaNetX MNXR103844

132. RE3239
   cis-13-docosenoyl-CoA + H2O ⇌ CoA + docosenoic acid (C22:1) + H+  (cytosol)
   Genes: BC77_RS20755 or BC77_RS10145
   MetaNetX MNXR103845

Genes: BC77_RS15975, BC77_RS16330, BC77_RS15965, BC77_RS16310, BC77_RS15985, BC77_RS09340, BC77_RS14575, BC77_RS09260, BC77_RS01890, WP_032102015.1, BC77_RS12125, BC77_RS20755, BC77_RS10145

Subsystem: Fatty acid synthesis